Degradation of aromatic compounds - Nostoc sp. UHCC 0702
KEGG pathway nosu01220
Organism: Nostoc sp. UHCC 0702 (Prokaryotes > Bacteria > Cyanobacteriota > Nostoc)
Derived from the reference map by orthology, which does not show that the pathway is active here.
Only part of this genome's gene assignments is listed here.
Class: Pathway map

Microorganisms are known to be capable of degrading diverse chemical substances including man-made chemicals in the environment that are mostly aromatic compounds. This diagram illustrates combination patterns of reaction modules for biodegradation of aromatic compounds, consisting of three main types of ring dihydroxylation modules, followed by meta- or ortho-cleavage modules, together with an optional preprocessing module for converting methyl group to carboxyl group on the aromatic ring.

Reactions:
1-Hydroxymethylnaphthalene => 1-Naphthaldehyde. 1-Hydroxymethylnaphthalene + NAD+ <=> 1-Naphthaldehyde + NADH + H+ (R06917, EC 1.1.1.1). Catalysed by S-(hydroxymethyl)glutathione dehydrogenase / alcohol dehydrogenase: JYQ62_13055.
(2-Naphthyl)methanol => 2-Naphthaldehyde. (2-Naphthyl)methanol + NAD+ <=> 2-Naphthaldehyde + NADH + H+ (R06927, EC 1.1.1.1). Catalysed by S-(hydroxymethyl)glutathione dehydrogenase / alcohol dehydrogenase: JYQ62_13055.
